Pyruvate metabolism in Lactiplantibacillus plantarum
Subsystem of Lactobacillus plantarum strain P67 (Tjmoutinho/Lactobacillus), a genome-scale metabolic model of Lactiplantibacillus plantarum. It holds 9 reactions and 20 genes.
The model file names no subsystems; reactions are grouped by the subsystem or pathway that their identifiers have in BiGG, VMH, KEGG or MetaCyc, so a group may be only a fragment of its pathway.

1. (R)-Lactate:ferricytochrome-c 2-oxidoreductase (rxn00146_c), EC 1.1.2.4
   2 Cytochrome c3+ + D-Lactate <-> Pyruvate + 2 H+ + 2 Cytochrome c2+  (cytosol)
   Genes: 1590_._332_._peg_._1063 or 1590_._332_._peg_._1405

2. Pyruvate:oxygen 2-oxidoreductase (phosphorylating) (rxn00152_c), EC 1.2.3.3
   O2 + Phosphate + Pyruvate + H+ -> CO2 + H2O2 + Acetylphosphate  (cytosol)
   Genes: 1590_._332_._peg_._1384 or 1590_._332_._peg_._1386 or 1590_._332_._peg_._1922 or 1590_._332_._peg_._655 or 1590_._332_._peg_._657

3. ATP:pyruvate,water phosphotransferase (rxn00147_c), EC 2.7.9.2
   H2O + ATP + Pyruvate -> Phosphate + AMP + Phosphoenolpyruvate + 3 H+  (cytosol)
   Genes: 1590_._332_._peg_._1176

4. (R)-Lactate:NAD+ oxidoreductase (rxn00500_c), EC 1.1.1.28
   NAD + D-Lactate <-> NADH + Pyruvate + H+  (cytosol)
   Genes: (1590_._332_._peg_._1063 or 1590_._332_._peg_._1405) or (1590_._332_._peg_._1063 or 1590_._332_._peg_._1405)

5. (S)-Lactate:ferricytochrome-c 2-oxidoreductase (rxn00145_c), EC 1.1.2.3
   2 Cytochrome c3+ + L-Lactate <-> Pyruvate + 2 H+ + 2 Cytochrome c2+  (cytosol)
   Genes: 1590_._332_._peg_._1726 or 1590_._332_._peg_._1891 or 1590_._332_._peg_._2045 or 1590_._332_._peg_._2678 or 1590_._332_._peg_._2998

6. Acetyl-CoA:formate C-acetyltransferase (rxn00157_c), EC 2.3.1.54
   Acetyl-CoA + Formate <-> CoA + Pyruvate  (cytosol)
   Genes: (1590_._332_._peg_._3042 or 1590_._332_._peg_._859) or (1590_._332_._peg_._3040 or 1590_._332_._peg_._858)

7. oxaloacetate carboxy-lyase (pyruvate-forming) (rxn00162_c), EC 1.1.1.38, 1.1.1.40, 4.1.1.112
   Oxaloacetate + H+ -> CO2 + Pyruvate  (cytosol)
   Genes: 1590_._332_._peg_._269

8. (S)-malate:NAD+ oxidoreductase (decarboxylating) (rxn00159_c), EC 1.1.1.38, 1.1.1.39
   NAD + L-Malate -> NADH + CO2 + Pyruvate  (cytosol)
   Genes: 1590_._332_._peg_._2692

9. (S)-Malate:NADP+ oxidoreductase(oxaloacetate-decarboxylating) (rxn00161_c), EC 1.1.1.40
   NADP + L-Malate -> NADPH + CO2 + Pyruvate  (cytosol)
   Genes: 1590_._332_._peg_._2681